AGORA 1.03 Citrobacter amalonaticus Y19: Transport, extracellular (part 1 of 2)
Organism: Citrobacter amalonaticus Y19
239 reactions and 278 genes.

1. S-Propane-1,2-diol facilitated transport (12PPDt)
   (S)-propane-1,2-diol [extracellular space] <=> (S)-propane-1,2-diol [cytosol]

2. meso-2,6-Diaminoheptanedioate transport via proton symport, reversible (26DAPt2r)
   meso-2,6-Diaminoheptanedioate [extracellular space] + H+ [extracellular space] <=> meso-2,6-Diaminoheptanedioate [cytosol] + H+ [cytosol]

3. L-Dopa transport in via proton symport (34DHPHEt2)
   L-dopa [extracellular space] + H+ [extracellular space] => L-dopa [cytosol] + H+ [cytosol]

4. 3-Methyl-2-oxopentanoate transport via proton symport reversible (3MOPt2r)
   3-methyl-2-oxopentanoate [extracellular space] + H+ [extracellular space] <=> 3-methyl-2-oxopentanoate [cytosol] + H+ [cytosol]

5. 4-aminobenzoic acid transport via proton symport (4ABZt2)
   4-Aminobenzoate [extracellular space] + H+ [extracellular space] => 4-Aminobenzoate [cytosol] + H+ [cytosol]

6. 4-Hydroxybenzoate transport via proton symport (4HBZt2)
   4-hydroxybenzoate [extracellular space] + H+ [extracellular space] <=> 4-hydroxybenzoate [cytosol] + H+ [cytosol]

7. L-Dopa transport in via proton symport (5HTRPt2)
   5-hydroxy-L-tryptophan [extracellular space] + H+ [extracellular space] => 5-hydroxy-L-tryptophan [cytosol] + H+ [cytosol]

8. Transport of 4-Aminobutyrate  via Proton Symport, Reversible (ABUTt2r)
   4-Aminobutanoate [extracellular space] + H+ [extracellular space] <=> 4-Aminobutanoate [cytosol] + H+ [cytosol]
   Genes: g.240294.CDS.2571

9. Acetoacetate Transport via Proton Symport (ACACt2)
   acetoacetate [extracellular space] + H+ [extracellular space] <=> acetoacetate [cytosol] + H+ [cytosol]
   Genes: g.240294.CDS.2737

10. Acetaldehyde Reversible Transport (ACALDt)
   acetaldehyde [extracellular space] <=> acetaldehyde [cytosol]

11. acgam[c] transport via proton symport (ACGAMtr2)
   N-acetyl-D-glucosamine [extracellular space] + H+ [extracellular space] <=> N-acetyl-D-glucosamine [cytosol] + H+ [cytosol]

12. N-Acetyl-D-glucosamine transport via PEP:Pyr PTS (ACGApts)
   N-acetyl-D-glucosamine [extracellular space] + Phosphoenolpyruvate [cytosol] => N-acetyl-D-glucosamine 6-phosphate(2-) [cytosol] + pyruvate [cytosol]
   Genes: (g.240294.CDS.4613 or g.240294.CDS.2218) and (g.240294.CDS.2218 or g.240294.CDS.4613) and (g.240294.CDS.4867 or g.240294.CDS.1181) and unknown gene

13. Acetate Reversible Transport via Proton Symport (ACt2r)
   acetate [extracellular space] + H+ [extracellular space] <=> acetate [cytosol] + H+ [cytosol]

14. Adenosine Transport Cnt3 (ADNCNT3tc)
   Adenosine [extracellular space] + H+ [extracellular space] <=> Adenosine [cytosol] + H+ [cytosol]
   Genes: g.240294.CDS.4750 or g.240294.CDS.60

15. Adenosylcobalamin transport via ABC system (ADOCBLabc)
   Adenosylcobalamin [extracellular space] + ATP [cytosol] + H2O [cytosol] => Adenosylcobalamin [cytosol] + ADP [cytosol] + H+ [cytosol] + phosphate [cytosol]
   Genes: g.240294.CDS.1306 and g.240294.CDS.1591 and g.240294.CDS.3786

16. 2-oxoglutarate reversible transport via symport (AKGt2r)
   2-Oxoglutarate [extracellular space] + H+ [extracellular space] <=> 2-Oxoglutarate [cytosol] + H+ [cytosol]
   Genes: (g.240294.CDS.4408 or g.240294.CDS.1392) or g.240294.CDS.4142

17. L-alanyl-L-aspartate transport via ABC system (ALAASPabc)
   L-alanyl-L-aspartate [extracellular space] + ATP [cytosol] + H2O [cytosol] => ADP [cytosol] + L-alanyl-L-aspartate [cytosol] + H+ [cytosol] + phosphate [cytosol]
   Genes: g.240294.CDS.3601 or (g.240294.CDS.4186 or g.240294.CDS.3267) or g.240294.CDS.3747 or (g.240294.CDS.3220 or g.240294.CDS.3021 or g.240294.CDS.3640 or g.240294.CDS.973) or (g.240294.CDS.3240 or g.240294.CDS.3050)

18. L-alanyl-L-glutamine transport via ABC system (ALAGLNabc)
   L-alanyl-L-glutamine [extracellular space] + ATP [cytosol] + H2O [cytosol] => ADP [cytosol] + L-alanyl-L-glutamine [cytosol] + H+ [cytosol] + phosphate [cytosol]
   Genes: g.240294.CDS.3601 or (g.240294.CDS.4186 or g.240294.CDS.3267) or g.240294.CDS.3747 or (g.240294.CDS.973 or g.240294.CDS.3640 or g.240294.CDS.3021 or g.240294.CDS.3220) or (g.240294.CDS.3050 or g.240294.CDS.3240)

19. L-alanyl-L-glutamate transport via ABC system (ALAGLUabc)
   L-alanyl-L-glutamate [extracellular space] + ATP [cytosol] + H2O [cytosol] => ADP [cytosol] + L-alanyl-L-glutamate [cytosol] + H+ [cytosol] + phosphate [cytosol]
   Genes: g.240294.CDS.3601 or (g.240294.CDS.3267 or g.240294.CDS.4186) or g.240294.CDS.3747 or (g.240294.CDS.973 or g.240294.CDS.3220 or g.240294.CDS.3640 or g.240294.CDS.3021) or (g.240294.CDS.3050 or g.240294.CDS.3240)

20. L-alanylglycine transport via ABC system (ALAGLYabc)
   L-alanylglycine [extracellular space] + ATP [cytosol] + H2O [cytosol] => ADP [cytosol] + L-alanylglycine [cytosol] + H+ [cytosol] + phosphate [cytosol]
   Genes: g.240294.CDS.3601 or (g.240294.CDS.3267 or g.240294.CDS.4186) or g.240294.CDS.3747 or (g.240294.CDS.3021 or g.240294.CDS.3640 or g.240294.CDS.3220 or g.240294.CDS.973) or (g.240294.CDS.3050 or g.240294.CDS.3240)

21. L-alanyl-L-histidine transport via ABC system (ALAHISabc)
   L-alanyl-L-histidine [extracellular space] + ATP [cytosol] + H2O [cytosol] => ADP [cytosol] + L-alanyl-L-histidine [cytosol] + H+ [cytosol] + phosphate [cytosol]
   Genes: g.240294.CDS.3601 or (g.240294.CDS.3267 or g.240294.CDS.4186) or g.240294.CDS.3747 or (g.240294.CDS.973 or g.240294.CDS.3021 or g.240294.CDS.3640 or g.240294.CDS.3220) or (g.240294.CDS.3050 or g.240294.CDS.3240)

22. L-alanyl-L-leucine transport via ABC system (ALALEUabc)
   L-alanyl-L-leucine [extracellular space] + ATP [cytosol] + H2O [cytosol] => ADP [cytosol] + L-alanyl-L-leucine [cytosol] + H+ [cytosol] + phosphate [cytosol]
   Genes: g.240294.CDS.3601 or (g.240294.CDS.4186 or g.240294.CDS.3267) or g.240294.CDS.3747 or (g.240294.CDS.973 or g.240294.CDS.3220 or g.240294.CDS.3640 or g.240294.CDS.3021) or (g.240294.CDS.3240 or g.240294.CDS.3050)

23. L-alanyl-L-threonine transport via ABC system (ALATHRabc)
   L-alanyl-L-threonine [extracellular space] + ATP [cytosol] + H2O [cytosol] => ADP [cytosol] + L-alanyl-L-threonine [cytosol] + H+ [cytosol] + phosphate [cytosol]
   Genes: g.240294.CDS.3601 or (g.240294.CDS.3267 or g.240294.CDS.4186) or g.240294.CDS.3747 or (g.240294.CDS.3220 or g.240294.CDS.3021 or g.240294.CDS.3640 or g.240294.CDS.973) or (g.240294.CDS.3240 or g.240294.CDS.3050)

24. L-Alanine Reversible Transport via Proton Symport (ALAt2r)
   L-alanine [extracellular space] + H+ [extracellular space] <=> L-alanine [cytosol] + H+ [cytosol]
   Genes: g.240294.CDS.3324

25. AMP transport in via proton symport, irreversible (AMPt2)
   AMP [extracellular space] + H+ [extracellular space] => AMP [cytosol] + H+ [cytosol]

26. arbutin transport via PEP:Pyr PTS (ARBTpts)
   Arbutin [extracellular space] + Phosphoenolpyruvate [cytosol] => Arbutin 6-phosphate [cytosol] + pyruvate [cytosol]
   Genes: unknown genes and (g.240294.CDS.4867 or g.240294.CDS.1181) and unknown gene

27. L-arabinose transport via ABC system (ARBabc), EC 3.6.3.17
   L-arabinose [extracellular space] + ATP [cytosol] + H2O [cytosol] => ADP [cytosol] + L-arabinose [cytosol] + H+ [cytosol] + phosphate [cytosol]
   Genes: g.240294.CDS.3626 or g.240294.CDS.1614 or g.240294.CDS.1600 or g.240294.CDS.1359

28. L-arabinose transport via proton symport (ARBt2r)
   L-arabinose [extracellular space] + H+ [extracellular space] <=> L-arabinose [cytosol] + H+ [cytosol]
   Genes: g.240294.CDS.84

29. L-arginine transport via ABC system (ARGabc), EC 3.6.3.21
   L-argininium(1+) [extracellular space] + ATP [cytosol] + H2O [cytosol] => ADP [cytosol] + L-argininium(1+) [cytosol] + H+ [cytosol] + phosphate [cytosol]
   Genes: g.240294.CDS.281 or g.240294.CDS.844 or g.240294.CDS.622 or g.240294.CDS.217

30. Y+Lat2 Utilized Transport (r1667)
   L-argininium(1+) [extracellular space] + Ornithine [cytosol] <=> L-argininium(1+) [cytosol] + Ornithine [extracellular space]
   Genes: g.240294.CDS.1765 or g.240294.CDS.41 or g.240294.CDS.1800

31. ornithine transport via ABC system (ORNabc), EC 3.6.3.21
   ATP [cytosol] + H2O [cytosol] + Ornithine [extracellular space] => ADP [cytosol] + H+ [cytosol] + Ornithine [cytosol] + phosphate [cytosol]
   Genes: g.240294.CDS.2142

32. putrescine/ornithine antiporter (PTRCORNt7)
   Ornithine [cytosol] + Putrescine [extracellular space] <=> Ornithine [extracellular space] + Putrescine [cytosol]
   Genes: g.240294.CDS.2533

33. L arginine transport in via proton symport (ARGt2)
   L-argininium(1+) [extracellular space] + H+ [extracellular space] => L-argininium(1+) [cytosol] + H+ [cytosol]

34. L-asparagine reversible transport via proton symport (ASNt2r)
   L-asparagine [extracellular space] + H+ [extracellular space] <=> L-asparagine [cytosol] + H+ [cytosol]

35. arsenite transport via diffusion (ASO3t)
   arsenite [extracellular space] <=> arsenite [cytosol]
   Genes: g.240294.CDS.1491 or g.240294.CDS.4534 or g.240294.CDS.307

36. Arsenate transport via permease (ASO4t)
   arsenate [extracellular space] <=> arsenate [cytosol]
   Genes: g.240294.CDS.4534 or g.240294.CDS.1491 or g.240294.CDS.307

37. L-aspartate transport via ABC system (ASPabc), EC 3.6.3.21
   L-aspartate(1-) [extracellular space] + ATP [cytosol] + H2O [cytosol] => ADP [cytosol] + L-aspartate(1-) [cytosol] + H+ [cytosol] + phosphate [cytosol]
   Genes: g.240294.CDS.2297 and (g.240294.CDS.427 or g.240294.CDS.2414) and (g.240294.CDS.175 or g.240294.CDS.2699) and (g.240294.CDS.1113 or g.240294.CDS.2529 or g.240294.CDS.298)

38. L-aspartate transport in via proton symport (ASPt2)
   L-aspartate(1-) [extracellular space] + H+ [extracellular space] => L-aspartate(1-) [cytosol] + H+ [cytosol]

39. L-asparate transport via proton symport (3 H) (ASPt2_3)
   L-aspartate(1-) [extracellular space] + 3 H+ [extracellular space] => L-aspartate(1-) [cytosol] + 3 H+ [cytosol]
   Genes: g.240294.CDS.4692 and g.240294.CDS.779

40. butanesulfonate transport via ABC system (BUTSO3abc)
   ATP [cytosol] + butanesulfonate [extracellular space] + H2O [cytosol] => ADP [cytosol] + butanesulfonate [cytosol] + H+ [cytosol] + phosphate [cytosol]
   Genes: g.240294.CDS.2036 and g.240294.CDS.2386 and g.240294.CDS.2254

41. Butyrate transport via proton symport (BUTt2)
   butyrate [extracellular space] + H+ [extracellular space] => butyrate [cytosol] + H+ [cytosol]
   Genes: g.240294.CDS.2737

42. Calcium transport via proton antiport, irreversible (CAt4i)
   calcium(2+) [extracellular space] + H+ [cytosol] => calcium(2+) [cytosol] + H+ [extracellular space]
   Genes: g.240294.CDS.3953

43. Cob(1)alamin transport via ABC system (CBL1abc), EC 3.6.3.33
   ATP [cytosol] + Cob(I)alamin [extracellular space] + H2O [cytosol] => ADP [cytosol] + Cob(I)alamin [cytosol] + H+ [cytosol] + phosphate [cytosol]
   Genes: g.240294.CDS.1591 and g.240294.CDS.3786 and g.240294.CDS.1620 and g.240294.CDS.1306

44. Cob(II)alamin transport via ABC system (CBL2abc)
   ATP [cytosol] + Cob(II)alamin [extracellular space] + H2O [cytosol] => ADP [cytosol] + Cob(II)alamin [cytosol] + H+ [cytosol] + phosphate [cytosol]
   Genes: g.240294.CDS.1591 and g.240294.CDS.3786 and g.240294.CDS.1306

45. cadmium transport out via ABC system (CD2abc1), EC 3.6.3.3, 3.6.3.46
   ATP [cytosol] + Cadmium [cytosol] + H2O [cytosol] => ADP [cytosol] + Cadmium [extracellular space] + H+ [cytosol] + phosphate [cytosol]
   Genes: g.240294.CDS.922 or g.240294.CDS.1086

46. cellobiose transport via PEPPyr PTS (CELBpts)
   cellobiose [extracellular space] + Phosphoenolpyruvate [cytosol] => 6-Phospho-beta-D-glucosyl-(1,4)-D-glucose [cytosol] + pyruvate [cytosol]
   Genes: ((g.240294.CDS.737 or g.240294.CDS.1135 or g.240294.CDS.799) and (g.240294.CDS.1180 or g.240294.CDS.225)) or (g.240294.CDS.95 or g.240294.CDS.4376 or g.240294.CDS.4899)

47. L-cysteinylglycine transport via ABC system (CGLYabc)
   ATP [cytosol] + L-cysteinylglycine [extracellular space] + H2O [cytosol] => ADP [cytosol] + L-cysteinylglycine [cytosol] + H+ [cytosol] + phosphate [cytosol]
   Genes: g.240294.CDS.3601 or (g.240294.CDS.4186 or g.240294.CDS.3267) or g.240294.CDS.3747 or (g.240294.CDS.3640 or g.240294.CDS.3021 or g.240294.CDS.3220 or g.240294.CDS.973) or (g.240294.CDS.3240 or g.240294.CDS.3050)

48. choline transport via proton symport, reversible (CHLt2r)
   Choline [extracellular space] + H+ [extracellular space] <=> Choline [cytosol] + H+ [cytosol]
   Genes: g.240294.CDS.2053

49. CO2 Transporter via Diffusion (CO2t)
   CO2 [extracellular space] <=> CO2 [cytosol]
   Genes: unknown gene

50. L-carnitine transport via ABC system (CRNabc)
   ATP [cytosol] + L-Carnitine [extracellular space] + H2O [cytosol] => ADP [cytosol] + L-Carnitine [cytosol] + H+ [cytosol] + phosphate [cytosol]

51. Carnitine/butyrobetaine antiporter (CRNt7)
   L-Carnitine [extracellular space] + gamma-butyrobetaine [cytosol] <=> L-Carnitine [cytosol] + gamma-butyrobetaine [extracellular space]
   Genes: g.240294.CDS.3866

52. Crotonobetaine transport (CTBTt)
   crotonobetaine [cytosol] => crotonobetaine [extracellular space]

53. Cyanate transport via proton symport (CYNTt2)
   Cyanate [extracellular space] + H+ [extracellular space] => Cyanate [cytosol] + H+ [cytosol]
   Genes: g.240294.CDS.4663

54. L-cysteine reversible transport via proton symport (CYSt2r)
   L-cysteine [extracellular space] + H+ [extracellular space] <=> L-cysteine [cytosol] + H+ [cytosol]

55. Cytidine Transport in via Proton Symport, Reversible (CYTDt2r)
   Cytidine [extracellular space] + H+ [extracellular space] <=> Cytidine [cytosol] + H+ [cytosol]
   Genes: g.240294.CDS.4750 or g.240294.CDS.60

56. deoxyadenosine transport in via proton symport reversible (DADNt2r)
   2-deoxyadenosine [extracellular space] + H+ [extracellular space] <=> 2-deoxyadenosine [cytosol] + H+ [cytosol]
   Genes: g.240294.CDS.4750 and g.240294.CDS.60

57. D-Alanine Transport via Proton Symport (DALAt2r)
   D-alanine [extracellular space] + H+ [extracellular space] <=> D-alanine [cytosol] + H+ [cytosol]
   Genes: g.240294.CDS.2569 or (unknown gene and g.240294.CDS.2569)

58. deoxycytidine transport in via proton symport reversible (DCYTt2r)
   Deoxycytidine [extracellular space] + H+ [extracellular space] <=> Deoxycytidine [cytosol] + H+ [cytosol]
   Genes: g.240294.CDS.4750 or g.240294.CDS.60

59. 2-dehydro-3-deoxy-D-gluconate transport via proton symport, reversible (DDGLCNt2r)
   2-Dehydro-3-deoxy-D-gluconate [extracellular space] + H+ [extracellular space] <=> 2-Dehydro-3-deoxy-D-gluconate [cytosol] + H+ [cytosol]
   Genes: g.240294.CDS.758 or g.240294.CDS.1318 or g.240294.CDS.3887

60. deoxyguanosine transport in via proton symport (DGSNt2)
   Deoxyguanosine [extracellular space] + H+ [extracellular space] => Deoxyguanosine [cytosol] + H+ [cytosol]
   Genes: g.240294.CDS.4750 or g.240294.CDS.60

61. deoxyinosine transport in via proton symport (DINSt2)
   Deoxyinosine [extracellular space] + H+ [extracellular space] => Deoxyinosine [cytosol] + H+ [cytosol]
   Genes: g.240294.CDS.4750 or g.240294.CDS.60

62. Dopamine transport out via proton symport (DOPAt2)
   dopaminium(1+) [cytosol] + H+ [cytosol] => dopaminium(1+) [extracellular space] + H+ [extracellular space]

63. Deoxyribose transport via ABC system (DRIBabc)
   ATP [cytosol] + 2-deoxy-D-ribose [extracellular space] + H2O [cytosol] => ADP [cytosol] + 2-deoxy-D-ribose [cytosol] + H+ [cytosol] + phosphate [cytosol]
   Genes: (g.240294.CDS.266 or g.240294.CDS.4251 or g.240294.CDS.2477 or g.240294.CDS.1904) and g.240294.CDS.4770 and (g.240294.CDS.2614 or g.240294.CDS.4389 or g.240294.CDS.1517 or g.240294.CDS.127 or g.240294.CDS.1811) and g.240294.CDS.4706

64. d_Serine transport via proton symport (DSERt2r)
   H+ [extracellular space] + D-serine [extracellular space] <=> H+ [cytosol] + D-serine [cytosol]
   Genes: g.240294.CDS.2569

65. deoxyuridine transport in via proton symport (DURIt2)
   Deoxyuridine [extracellular space] + H+ [extracellular space] => Deoxyuridine [cytosol] + H+ [cytosol]
   Genes: g.240294.CDS.4750 or g.240294.CDS.60

66. D-Lactate Transport via Proton Symport (D_LACt2)
   H+ [extracellular space] + (R)-lactate [extracellular space] <=> H+ [cytosol] + (R)-lactate [cytosol]

67. Ethanolamine transport in via proton symport (ETHAt2)
   etha [extracellular space] + H+ [extracellular space] => Ethanolamine [cytosol] + H+ [cytosol]
   Genes: g.240294.CDS.4811

68. ethanesulfonate transport via ABC system (ETHSO3abc)
   ATP [cytosol] + ethanesulfonate [extracellular space] + H2O [cytosol] => ADP [cytosol] + ethanesulfonate [cytosol] + H+ [cytosol] + phosphate [cytosol]
   Genes: g.240294.CDS.2386 and g.240294.CDS.2036 and g.240294.CDS.2254

69. Ethanol Reversible Transport (ETOHt)
   ethanol [extracellular space] <=> ethanol [cytosol]

70. Fucose 1-phosphate transport via phosphate antiport (F1PPt)
   L-Fucose 1-phosphate [extracellular space] + 2 phosphate [cytosol] <=> L-Fucose 1-phosphate [cytosol] + 2 phosphate [extracellular space]
   Genes: g.240294.CDS.4862

71. iron (II) transport via ABC system (FE2abc)
   ATP [cytosol] + Fe2+ [extracellular space] + H2O [cytosol] => ADP [cytosol] + Fe2+ [cytosol] + H+ [cytosol] + phosphate [cytosol]
   Genes: g.240294.CDS.90

72. Fe2 NAD oxidoreductase (FE2DH)
   2 Fe2+ + H+ + NAD+ <=> 2 Fe3+ + NADH  (cytosol)
   Genes: g.240294.CDS.4913

73. iron (III) transport via ABC system (FE3abc), EC 3.6.3.30
   ATP [cytosol] + Fe3+ [extracellular space] + H2O [cytosol] => ADP [cytosol] + Fe3+ [cytosol] + H+ [cytosol] + phosphate [cytosol]
   Genes: unknown gene

74. iron III transport (FE3t4)
   Fe3+ [extracellular space] => Fe3+ [cytosol]
   Genes: g.240294.CDS.423 and g.240294.CDS.45

75. Ferrichrome transport via ABC module (FECRMabc)
   ATP [cytosol] + Ferrichrome [extracellular space] + H2O [cytosol] => ADP [cytosol] + Ferrichrome [cytosol] + H+ [cytosol] + phosphate [cytosol]
   Genes: unknown gene and g.240294.CDS.3842 and g.240294.CDS.3889 and g.240294.CDS.3757

76. formate transport in via proton symport (FORt2r)
   Formate [extracellular space] + H+ [extracellular space] <=> Formate [cytosol] + H+ [cytosol]

77. D-fructose transport via PEP:Pyr PTS (FRUpts)
   D-Fructose [extracellular space] + Phosphoenolpyruvate [cytosol] => D-Fructose 1-phosphate [cytosol] + pyruvate [cytosol]
   Genes: (g.240294.CDS.1676 or g.240294.CDS.2662) and (g.240294.CDS.2062 or g.240294.CDS.1367 or g.240294.CDS.1073) and (g.240294.CDS.4867 or g.240294.CDS.1181) and unknown gene and (g.240294.CDS.1367 or g.240294.CDS.2062)

78. L-fucose transport via proton symport (2 per proton) (FUCt2_1)
   2 L-fucose [extracellular space] + H+ [extracellular space] <=> 2 L-fucose [cytosol] + H+ [cytosol]

79. fumarate reversible transport via symport (FUMt2r)
   Fumarate [extracellular space] + H+ [extracellular space] <=> Fumarate [cytosol] + H+ [cytosol]
   Genes: (g.240294.CDS.1231 or g.240294.CDS.246) or g.240294.CDS.2190

80. Glucose-6-phosphate transport via phosphate antiport (G6Pt6_2)
   D-Glucose 6-phosphate [extracellular space] + 2 phosphate [cytosol] <=> D-Glucose 6-phosphate [cytosol] + 2 phosphate [extracellular space]
   Genes: g.240294.CDS.4862

81. galactarate transport in via proton symport (GALACt)
   D-Galactarate [extracellular space] + H+ [extracellular space] <=> D-Galactarate [cytosol] + H+ [cytosol]
   Genes: (g.240294.CDS.72 or g.240294.CDS.322) or g.240294.CDS.3048

82. D-galactonate transport via proton symport, reversible (GALCTNt2r)
   D-Galactonate [extracellular space] + H+ [extracellular space] <=> D-Galactonate [cytosol] + H+ [cytosol]
   Genes: g.240294.CDS.4054 or g.240294.CDS.4546

83. Galactitol transport via PEP:Pyr PTS (GALTpts)
   galactitol [extracellular space] + Phosphoenolpyruvate [cytosol] => Galactitol 1-phosphate [cytosol] + pyruvate [cytosol]
   Genes: (g.240294.CDS.2885 or g.240294.CDS.1829 or g.240294.CDS.3455 or g.240294.CDS.1442 or g.240294.CDS.4223) and unknown genes and (g.240294.CDS.4867 or g.240294.CDS.1181) and (g.240294.CDS.2565 or g.240294.CDS.4030)

84. galacturonate transport in via proton symport (GALURt2r)
   D-Galacturonate [cytosol] + H+ [cytosol] <=> D-Galacturonate [extracellular space] + H+ [extracellular space]
   Genes: g.240294.CDS.2295 or g.240294.CDS.601

85. D-galactose transport via ABC system (GALabc), EC 3.6.3.17
   ATP [cytosol] + D-Galactose [extracellular space] + H2O [cytosol] => ADP [cytosol] + D-Galactose [cytosol] + H+ [cytosol] + phosphate [cytosol]
   Genes: g.240294.CDS.2079 and g.240294.CDS.2464 and g.240294.CDS.2537

86. D-Galactose Transport via Proton Symport (GALt2_2)
   D-Galactose [extracellular space] + 2 H+ [extracellular space] <=> D-Galactose [cytosol] + 2 H+ [cytosol]
   Genes: g.240294.CDS.84 or g.240294.CDS.4192

87. D-glucosamine transport via PEP:Pyr PTS (GAMpts)
   D-Glucosamine [extracellular space] + Phosphoenolpyruvate [cytosol] => D-Glucosamine 6-phosphate [cytosol] + pyruvate [cytosol]
   Genes: (g.240294.CDS.1181 or g.240294.CDS.4867) and unknown gene

88. glucosamine transport (proton symport) (GAMt2r)
   D-Glucosamine [extracellular space] + H+ [extracellular space] <=> D-Glucosamine [cytosol] + H+ [cytosol]

89. gamma-butyrobetaine transport (GBBTNt)
   gamma-butyrobetaine [cytosol] => gamma-butyrobetaine [extracellular space]

90. Glycoaldehydye reversible transport (GCALDt)
   glycolaldehyde [extracellular space] <=> glycolaldehyde [cytosol]

91. D-gluconate transport via proton symport, reversible (GLCNt2r)
   D-gluconate [extracellular space] + H+ [extracellular space] <=> D-gluconate [cytosol] + H+ [cytosol]
   Genes: g.240294.CDS.1518 or g.240294.CDS.871 or g.240294.CDS.810

92. glucarate transport in via proton symport (GLCRt2)
   D-glucarate(2-) [extracellular space] + H+ [extracellular space] <=> D-glucarate(2-) [cytosol] + H+ [cytosol]
   Genes: (g.240294.CDS.322 or g.240294.CDS.72) or g.240294.CDS.3048

93. glucuronate transport in via proton symport (GLCURt2r)
   D-glucuronate [extracellular space] + H+ [extracellular space] <=> D-glucuronate [cytosol] + H+ [cytosol]
   Genes: g.240294.CDS.2295 or g.240294.CDS.601

94. D-glucose transport via ABC system (GLCabc), EC 3.6.3.17
   ATP [cytosol] + D-glucose [extracellular space] + H2O [cytosol] => ADP [cytosol] + D-glucose [cytosol] + H+ [cytosol] + phosphate [cytosol]
   Genes: g.240294.CDS.3626

95. D-glucose transport via PEP:Pyr PTS (GLCpts)
   D-glucose [extracellular space] + Phosphoenolpyruvate [cytosol] => D-Glucose 6-phosphate [cytosol] + pyruvate [cytosol]
   Genes: ((g.240294.CDS.3078 or g.240294.CDS.1510) and (g.240294.CDS.1510 or g.240294.CDS.4056) and (g.240294.CDS.1510 or g.240294.CDS.3078)) or ((g.240294.CDS.4867 or g.240294.CDS.1181) and (g.240294.CDS.4056 or g.240294.CDS.1510) and unknown gene and (g.240294.CDS.1510 or g.240294.CDS.3078) and (g.240294.CDS.3078 or g.240294.CDS.1510)) or ((g.240294.CDS.770 or g.240294.CDS.366 or g.240294.CDS.1046) and (g.240294.CDS.770 or g.240294.CDS.1046 or g.240294.CDS.366))

96. D-glucose transport in via proton symport (GLCt2)
   D-glucose [extracellular space] + H+ [extracellular space] => D-glucose [cytosol] + H+ [cytosol]
   Genes: g.240294.CDS.4192

97. L-glutamine transport via ABC system (GLNabc), EC 3.6.3.21
   ATP [cytosol] + L-glutamine [extracellular space] + H2O [cytosol] => ADP [cytosol] + L-glutamine [cytosol] + H+ [cytosol] + phosphate [cytosol]
   Genes: unknown gene and g.240294.CDS.4687 and (g.240294.CDS.4749 or g.240294.CDS.4712)

98. L-glutamine reversible transport via proton symport (GLNt2r)
   L-glutamine [extracellular space] + H+ [extracellular space] <=> L-glutamine [cytosol] + H+ [cytosol]

99. L-glutamate transport via ABC system (GLUabc), EC 3.6.3.21
   ATP [cytosol] + L-glutamate(1-) [extracellular space] + H2O [cytosol] => ADP [cytosol] + L-glutamate(1-) [cytosol] + H+ [cytosol] + phosphate [cytosol]
   Genes: (g.240294.CDS.175 or g.240294.CDS.2699) and g.240294.CDS.2297 and (g.240294.CDS.427 or g.240294.CDS.2414) and (g.240294.CDS.1113 or g.240294.CDS.2529 or g.240294.CDS.298)

100. L-glutamate transport via proton symport, reversible (GLUt2r)
   L-glutamate(1-) [extracellular space] + H+ [extracellular space] <=> L-glutamate(1-) [cytosol] + H+ [cytosol]
   Genes: g.240294.CDS.721

101. Glycyl-L-asparagine transport via ABC system (GLYASNabc)
   ATP [cytosol] + Glycyl-L-asparagine [extracellular space] + H2O [cytosol] => ADP [cytosol] + Glycyl-L-asparagine [cytosol] + H+ [cytosol] + phosphate [cytosol]
   Genes: g.240294.CDS.3601 or (g.240294.CDS.3267 or g.240294.CDS.4186) or g.240294.CDS.3747 or (g.240294.CDS.973 or g.240294.CDS.3220 or g.240294.CDS.3021 or g.240294.CDS.3640) or (g.240294.CDS.3050 or g.240294.CDS.3240)

102. Glycyl-L-aspartate transport via ABC system (GLYASPabc)
   ATP [cytosol] + Glycyl-L-aspartate [extracellular space] + H2O [cytosol] => ADP [cytosol] + Glycyl-L-aspartate [cytosol] + H+ [cytosol] + phosphate [cytosol]
   Genes: g.240294.CDS.3601 or (g.240294.CDS.3267 or g.240294.CDS.4186) or g.240294.CDS.3747 or (g.240294.CDS.3220 or g.240294.CDS.3021 or g.240294.CDS.3640 or g.240294.CDS.973) or (g.240294.CDS.3240 or g.240294.CDS.3050)

103. Glycine betaine transport via ABC system (GLYBabc)
   ATP [cytosol] + glycine betaine [extracellular space] + H2O [cytosol] => ADP [cytosol] + glycine betaine [cytosol] + H+ [cytosol] + phosphate [cytosol]
   Genes: (g.240294.CDS.2192 or g.240294.CDS.1195) or g.240294.CDS.2655

104. sn-Glycerol 3-phosphate transport via ABC system (GLYC3Pabc), EC 3.6.3.20
   ATP [cytosol] + Glycerol 3-phosphate [extracellular space] + H2O [cytosol] => ADP [cytosol] + Glycerol 3-phosphate [cytosol] + H+ [cytosol] + phosphate [cytosol]
   Genes: g.240294.CDS.572 or g.240294.CDS.205 or g.240294.CDS.249 or g.240294.CDS.927

105. glycerol-3-phosphate transport in via proton symport (GLYC3Pt)
   Glycerol 3-phosphate [extracellular space] + H+ [extracellular space] <=> Glycerol 3-phosphate [cytosol] + H+ [cytosol]
   Genes: g.240294.CDS.2050

106. Gly-Cys ABC transporter (GLYCYSabc)
   ATP [cytosol] + Gly-Cys [extracellular space] + H2O [cytosol] => ADP [cytosol] + Gly-Cys [cytosol] + H+ [cytosol] + phosphate [cytosol]
   Genes: g.240294.CDS.3601 or (g.240294.CDS.4186 or g.240294.CDS.3267) or g.240294.CDS.3747 or (g.240294.CDS.973 or g.240294.CDS.3021 or g.240294.CDS.3640 or g.240294.CDS.3220) or (g.240294.CDS.3050 or g.240294.CDS.3240)

107. Glycerol Transport via Channel (GLYCt)
   Glycerol [cytosol] <=> Glycerol [extracellular space]
   Genes: g.240294.CDS.1460

108. Glycyl-L-glutamine transport via ABC system (GLYGLNabc)
   ATP [cytosol] + Glycyl-L-glutamine [extracellular space] + H2O [cytosol] => ADP [cytosol] + Glycyl-L-glutamine [cytosol] + H+ [cytosol] + phosphate [cytosol]
   Genes: g.240294.CDS.3601 or (g.240294.CDS.4186 or g.240294.CDS.3267) or g.240294.CDS.3747 or (g.240294.CDS.3220 or g.240294.CDS.3640 or g.240294.CDS.3021 or g.240294.CDS.973) or (g.240294.CDS.3050 or g.240294.CDS.3240)

109. Glycyl-L-glutamate transport via ABC system (GLYGLUabc)
   ATP [cytosol] + Glycyl-L-glutamate [extracellular space] + H2O [cytosol] => ADP [cytosol] + Glycyl-L-glutamate [cytosol] + H+ [cytosol] + phosphate [cytosol]
   Genes: g.240294.CDS.3601 or (g.240294.CDS.4186 or g.240294.CDS.3267) or g.240294.CDS.3747 or (g.240294.CDS.3220 or g.240294.CDS.3021 or g.240294.CDS.3640 or g.240294.CDS.973) or (g.240294.CDS.3240 or g.240294.CDS.3050)

110. Transport of Glycylleucine by the Apical Pept1 Amino Acid Transporters (GLYLEUPEPT1tc)
   Glycylleucine [extracellular space] + H+ [extracellular space] => Glycylleucine [cytosol] + H+ [cytosol]
   Genes: g.240294.CDS.3601 or (g.240294.CDS.3267 or g.240294.CDS.4186) or g.240294.CDS.3747 or (g.240294.CDS.973 or g.240294.CDS.3640 or g.240294.CDS.3021 or g.240294.CDS.3220) or (g.240294.CDS.3050 or g.240294.CDS.3240)

111. Glycyl-L-methionine transport via ABC system (GLYMETabc)
   ATP [cytosol] + Glycyl-L-methionine [extracellular space] + H2O [cytosol] => ADP [cytosol] + Glycyl-L-methionine [cytosol] + H+ [cytosol] + phosphate [cytosol]
   Genes: g.240294.CDS.3601 or (g.240294.CDS.3267 or g.240294.CDS.4186) or g.240294.CDS.3747 or (g.240294.CDS.3021 or g.240294.CDS.3640 or g.240294.CDS.3220 or g.240294.CDS.973) or (g.240294.CDS.3050 or g.240294.CDS.3240)

112. Glycyl-L-phenylalanine transport via ABC system (GLYPHEabc)
   ATP [cytosol] + Glycylphenylalanine [extracellular space] + H2O [cytosol] => ADP [cytosol] + Glycylphenylalanine [cytosol] + H+ [cytosol] + phosphate [cytosol]
   Genes: g.240294.CDS.3601 or (g.240294.CDS.4186 or g.240294.CDS.3267) or g.240294.CDS.3747 or (g.240294.CDS.973 or g.240294.CDS.3220 or g.240294.CDS.3640 or g.240294.CDS.3021) or (g.240294.CDS.3240 or g.240294.CDS.3050)

113. Glycyl-L-proline transport via ABC system (GLYPROabc)
   ATP [cytosol] + Glycylproline [extracellular space] + H2O [cytosol] => ADP [cytosol] + Glycylproline [cytosol] + H+ [cytosol] + phosphate [cytosol]
   Genes: g.240294.CDS.3601 or (g.240294.CDS.4186 or g.240294.CDS.3267) or g.240294.CDS.3747 or (g.240294.CDS.3640 or g.240294.CDS.3021 or g.240294.CDS.3220 or g.240294.CDS.973) or (g.240294.CDS.3240 or g.240294.CDS.3050)

114. Glycyl-L-tyrosine transport via ABC system (GLYTYRabc)
   ATP [cytosol] + Glycyl-L-tyrosine [extracellular space] + H2O [cytosol] => ADP [cytosol] + Glycyl-L-tyrosine [cytosol] + H+ [cytosol] + phosphate [cytosol]
   Genes: g.240294.CDS.3601 or (g.240294.CDS.4186 or g.240294.CDS.3267) or g.240294.CDS.3747 or (g.240294.CDS.3640 or g.240294.CDS.3021 or g.240294.CDS.3220 or g.240294.CDS.973) or (g.240294.CDS.3050 or g.240294.CDS.3240)